# Exopolysaccharide biosynthesis - Streptococcus dysgalactiae subsp. equisimilis ATCC 12394
KEGG pathway sdg00543
Organism: Streptococcus dysgalactiae subsp. equisimilis ATCC 12394 (Prokaryotes > Bacteria > Bacilli > Streptococcus)
Projected from a reference pathway through KEGG orthologs, so not all of it need apply to this organism.
Class: Metabolism > Glycan biosynthesis and metabolism

Extracellular polysaccharides or exopolysaccharides (EPS) are diverse macromolecules synthesized by microorganisms and secreted into the surrounding environment. Major parts of biofilms for bacterial communities are formed by exopolysaccharides, such as colonic acid, alginate, Psl polysaccharide, poly-N-acetyl-glucosamine and vibrio polysaccharide. Other examples of EPSs include amylovoran and stewartan in plant-pathogenic bacteria, as well as industrially used xanthan.

Genes
  SDE12394_01625: Undecaprenyl-phosphate alpha-N-acetylglucosaminephosphotransferase [K02851; EC 2.7.8.33, 2.7.8.35]
  SDE12394_03365: glycosyl transferase, group 2 family protein [K11936; EC 2.4.1.-]
  SDE12394_01180: serineacetyltransferase [K00640; EC 2.3.1.30]
